Pyruvate metabolism in Lacticaseibacillus casei
Subsystem of Lactobacillus casei strain LC5 (Tjmoutinho/Lactobacillus), a genome-scale metabolic model of Lacticaseibacillus casei. It holds 10 reactions and 21 genes.
The model file names no subsystems; reactions are grouped by the subsystem or pathway that their identifiers have in BiGG, VMH, KEGG or MetaCyc, so a group may be only a fragment of its pathway.

1. (R)-Lactate:ferricytochrome-c 2-oxidoreductase, EC 1.1.2.4
   2 Cytochrome c3+ + D-Lactate <=> Pyruvate + 2 H+ + 2 Cytochrome c2+  (cytosol)
   Genes: 1582__SBML_DOTcSBML_DOT__peg_._148 or 1582__SBML_DOTcSBML_DOT__peg_._2134

2. Pyruvate:oxygen 2-oxidoreductase (phosphorylating), EC 1.2.3.3
   O2 + Phosphate + Pyruvate + H+ => CO2 + H2O2 + Acetylphosphate  (cytosol)
   Genes: 1582__SBML_DOTcSBML_DOT__peg_._1798 or 1582__SBML_DOTcSBML_DOT__peg_._2116 or 1582__SBML_DOTcSBML_DOT__peg_._381

3. (R)-Lactate:NAD+ oxidoreductase, EC 1.1.1.28
   NAD + D-Lactate <=> NADH + Pyruvate + H+  (cytosol)
   Genes: (1582__SBML_DOTcSBML_DOT__peg_._148 or 1582__SBML_DOTcSBML_DOT__peg_._2134) or (1582__SBML_DOTcSBML_DOT__peg_._148 or 1582__SBML_DOTcSBML_DOT__peg_._2134)

4. (S)-Lactate:ferricytochrome-c 2-oxidoreductase, EC 1.1.2.3
   2 Cytochrome c3+ + L-Lactate <=> Pyruvate + 2 H+ + 2 Cytochrome c2+  (cytosol)
   Genes: 1582__SBML_DOTcSBML_DOT__peg_._1336 or 1582__SBML_DOTcSBML_DOT__peg_._2574 or 1582__SBML_DOTcSBML_DOT__peg_._2635 or 1582__SBML_DOTcSBML_DOT__peg_._554

5. ATP:pyruvate,phosphate phosphotransferase, EC 2.7.9.1
   ATP + Phosphate + Pyruvate <=> PPi + AMP + Phosphoenolpyruvate + 2 H+  (cytosol)
   Genes: 1582__SBML_DOTcSBML_DOT__peg_._2352

6. Acetyl-CoA:formate C-acetyltransferase, EC 2.3.1.54
   Acetyl-CoA + Formate <=> CoA + Pyruvate  (cytosol)
   Genes: (1582__SBML_DOTcSBML_DOT__peg_._1437 or 1582__SBML_DOTcSBML_DOT__peg_._1709) or (1582__SBML_DOTcSBML_DOT__peg_._1438 or 1582__SBML_DOTcSBML_DOT__peg_._1708)

7. oxaloacetate carboxy-lyase (pyruvate-forming), EC 1.1.1.38, 1.1.1.40, 4.1.1.112
   Oxaloacetate + H+ => CO2 + Pyruvate  (cytosol)
   Genes: 1582__SBML_DOTcSBML_DOT__peg_._1865 or 1582__SBML_DOTcSBML_DOT__peg_._1873 or 1582__SBML_DOTcSBML_DOT__peg_._1872 or 1582__SBML_DOTcSBML_DOT__peg_._1511

8. (S)-malate:NAD+ oxidoreductase (decarboxylating), EC 1.1.1.38, 1.1.1.39
   NAD + L-Malate => NADH + CO2 + Pyruvate  (cytosol)
   Genes: 1582__SBML_DOTcSBML_DOT__peg_._682

9. (S)-Malate:NADP+ oxidoreductase(oxaloacetate-decarboxylating), EC 1.1.1.40
   NADP + L-Malate => NADPH + CO2 + Pyruvate  (cytosol)
   Genes: 1582__SBML_DOTcSBML_DOT__peg_._3017

10. (S)-lactate acetaldehyde-lyase (formate-forming), EC 4.1.2.36
   L-Lactate <=> Formate + Acetaldehyde  (cytosol)
   Genes: 1582__SBML_DOTcSBML_DOT__peg_._286